One subsystem of Generic genome-scale metabolic model of Homo sapiens (QuantitativeBiology/ai-hackathon-humangem), a genome-scale metabolic model of Homo sapiens: 4018 reactions and 538 genes (part 18 of 24).

- H+ [extracellular] + Glutamyl-Glutamate [extracellular] => H+ [cytosol] + Glutamyl-Glutamate [cytosol]. Transport of GluGlu, Extracellular, encoded by SLC15A1 or SLC15A2. Closed in the default model.
- H+ [extracellular] + Glutamyl-Isoleucyl-Lysine [extracellular] => H+ [cytosol] + Glutamyl-Isoleucyl-Lysine [cytosol]. Transport of GluIleLys, Extracellular, encoded by SLC15A1 or SLC15A2. Closed in the default model.
- H+ [extracellular] + Glutamyl-Leucine [extracellular] => H+ [cytosol] + Glutamyl-Leucine [cytosol]. Transport of GluLeu, Extracellular, encoded by SLC15A1 or SLC15A2. Closed in the default model.
- H+ [extracellular] + Glutamyl-Methionine [extracellular] => H+ [cytosol] + Glutamyl-Methionine [cytosol]. Transport of GluMet, Extracellular, encoded by SLC15A1 or SLC15A2. Closed in the default model.
- H+ [extracellular] + Glutamyl-Methioninyl-Histidine [extracellular] => H+ [cytosol] + Glutamyl-Methioninyl-Histidine [cytosol]. Transport of GluMetHis, Extracellular, encoded by SLC15A1 or SLC15A2. Closed in the default model.
- H+ [extracellular] + Glutamyl-Threonine [extracellular] => H+ [cytosol] + Glutamyl-Threonine [cytosol]. Transport of GluThr, Extracellular, encoded by SLC15A1 or SLC15A2. Closed in the default model.
- H+ [extracellular] + Glutamyl-Threonyl-Lysine [extracellular] => H+ [cytosol] + Glutamyl-Threonyl-Lysine [cytosol]. Transport of GluThrLys, Extracellular, encoded by SLC15A1 or SLC15A2. Closed in the default model.
- H+ [extracellular] + Glutamyl-Tryptophanyl-Alanine [extracellular] => H+ [cytosol] + Glutamyl-Tryptophanyl-Alanine [cytosol]. Transport of GluTrpAla, Extracellular, encoded by SLC15A1 or SLC15A2. Closed in the default model.
- H+ [extracellular] + Glycyl-Histidyl-Asparagine [extracellular] => H+ [cytosol] + Glycyl-Histidyl-Asparagine [cytosol]. Transport of GlyHisAsn, Extracellular, encoded by SLC15A1 or SLC15A2. Closed in the default model.
- H+ [extracellular] + Glycyl-Histidyl-Lysine [extracellular] => H+ [cytosol] + Glycyl-Histidyl-Lysine [cytosol]. Transport of GlyHisLys, Extracellular, encoded by SLC15A1 or SLC15A2. Closed in the default model.
- H+ [extracellular] + Glycyl-Lysyl-Cysteine [extracellular] => H+ [cytosol] + Glycyl-Lysyl-Cysteine [cytosol]. Transport of GlyLysCys, Extracellular, encoded by SLC15A1 or SLC15A2. Closed in the default model.
- H+ [extracellular] + Glycyl-Lysyl-Phenylalanine [extracellular] => H+ [cytosol] + Glycyl-Lysyl-Phenylalanine [cytosol]. Transport of GlyLysPhe, Extracellular, encoded by SLC15A1 or SLC15A2. Closed in the default model.
- H+ [extracellular] + Glycyl-Tyrosyl-Lysine [extracellular] => H+ [cytosol] + Glycyl-Tyrosyl-Lysine [cytosol]. Transport of GlyTyrLys, Extracellular, encoded by SLC15A1 or SLC15A2. Closed in the default model.
- H+ [extracellular] + Glycyl-Valyl-Histidine [extracellular] => H+ [cytosol] + Glycyl-Valyl-Histidine [cytosol]. Transport of GlyValHis, Extracellular, encoded by SLC15A1 or SLC15A2. Closed in the default model.
- H+ [extracellular] + Histidyl-Arginyl-Cysteine [extracellular] => H+ [cytosol] + Histidyl-Arginyl-Cysteine [cytosol]. Transport of HisArgCys, Extracellular, encoded by SLC15A1 or SLC15A2. Closed in the default model.
- H+ [extracellular] + Histidyl-Arginyl-Serine [extracellular] => H+ [cytosol] + Histidyl-Arginyl-Serine [cytosol]. Transport of HisArgSer, Extracellular, encoded by SLC15A1 or SLC15A2. Closed in the default model.
- H+ [extracellular] + Histidyl-Aspartate [extracellular] => H+ [cytosol] + Histidyl-Aspartate [cytosol]. Transport of HisAsp, Extracellular, encoded by SLC15A1 or SLC15A2. Closed in the default model.
- H+ [extracellular] + Histidyl-Cystyl-Cysteine [extracellular] => H+ [cytosol] + Histidyl-Cystyl-Cysteine [cytosol]. Transport of HisCysCys, Extracellular, encoded by SLC15A1 or SLC15A2. Closed in the default model.
- H+ [extracellular] + Histidyl-Glutaminyl-Alanine [extracellular] => H+ [cytosol] + Histidyl-Glutaminyl-Alanine [cytosol]. Transport of HisGlnAla, Extracellular, encoded by SLC15A1 or SLC15A2. Closed in the default model.
- H+ [extracellular] + Histidyl-Glutamate [extracellular] => H+ [cytosol] + Histidyl-Glutamate [cytosol]. Transport of HisGlu, Extracellular, encoded by SLC15A1 or SLC15A2. Closed in the default model.
- H+ [extracellular] + Histidyl-Glutamyl-Glutamine [extracellular] => H+ [cytosol] + Histidyl-Glutamyl-Glutamine [cytosol]. Transport of HisGluGln, Extracellular, encoded by SLC15A1 or SLC15A2. Closed in the default model.
- H+ [extracellular] + Histidyl-Glycyl-Lysine [extracellular] => H+ [cytosol] + Histidyl-Glycyl-Lysine [cytosol]. Transport of HisGlyLys, Extracellular, encoded by SLC15A1 or SLC15A2. Closed in the default model.
- H+ [extracellular] + Histidyl-Histidyl-Lysine [extracellular] => H+ [cytosol] + Histidyl-Histidyl-Lysine [cytosol]. Transport of HisHisLys, Extracellular, encoded by SLC15A1 or SLC15A2. Closed in the default model.
- H+ [extracellular] + Histidyl-Lysyl-Alanine [extracellular] => H+ [cytosol] + Histidyl-Lysyl-Alanine [cytosol]. Transport of HisLysAla, Extracellular, encoded by SLC15A1 or SLC15A2. Closed in the default model.
- H+ [extracellular] + Histidyl-Lysyl-Glutamate [extracellular] => H+ [cytosol] + Histidyl-Lysyl-Glutamate [cytosol]. Transport of HisLysGlu, Extracellular, encoded by SLC15A1 or SLC15A2. Closed in the default model.
- H+ [extracellular] + Histidyl-Lysyl-Isoleucine [extracellular] => H+ [cytosol] + Histidyl-Lysyl-Isoleucine [cytosol]. Transport of HisLysIle, Extracellular, encoded by SLC15A1 or SLC15A2. Closed in the default model.
- H+ [extracellular] + Histidyl-Lysyl-Threonine [extracellular] => H+ [cytosol] + Histidyl-Lysyl-Threonine [cytosol]. Transport of HisLysThr, Extracellular, encoded by SLC15A1 or SLC15A2. Closed in the default model.
- H+ [extracellular] + Histidyl-Lysyl-Valine [extracellular] => H+ [cytosol] + Histidyl-Lysyl-Valine [cytosol]. Transport of HisLysVal, Extracellular, encoded by SLC15A1 or SLC15A2. Closed in the default model.
- H+ [extracellular] + Histidyl-Methionine [extracellular] => H+ [cytosol] + Histidyl-Methionine [cytosol]. Transport of HisMet, Extracellular, encoded by SLC15A1 or SLC15A2. Closed in the default model.
- H+ [extracellular] + Histidyl-Methionyl-Glutamine [extracellular] => H+ [cytosol] + Histidyl-Methionyl-Glutamine [cytosol]. Transport of HisMetGln, Extracellular, encoded by SLC15A1 or SLC15A2. Closed in the default model.
- H+ [extracellular] + Histidyl-Phenylalanyl-Arginine [extracellular] => H+ [cytosol] + Histidyl-Phenylalanyl-Arginine [cytosol]. Transport of HisPheArg, Extracellular, encoded by SLC15A1 or SLC15A2. Closed in the default model.
- H+ [extracellular] + Histidyl-Prolyl-Lysine [extracellular] => H+ [cytosol] + Histidyl-Prolyl-Lysine [cytosol]. Transport of HisProLys, Extracellular, encoded by SLC15A1 or SLC15A2. Closed in the default model.
- H+ [extracellular] + Histidyl-Tryptophanyl-Histidine [extracellular] => H+ [cytosol] + Histidyl-Tryptophanyl-Histidine [cytosol]. Transport of HisTrpHis, Extracellular, encoded by SLC15A1 or SLC15A2. Closed in the default model.
- H+ [extracellular] + Isoleucyl-Arginyl-Isoleucine [extracellular] => H+ [cytosol] + Isoleucyl-Arginyl-Isoleucine [cytosol]. Transport of IleArgIle, Extracellular, encoded by SLC15A1 or SLC15A2. Closed in the default model.
- H+ [extracellular] + Isoleucyl-Asparaginyl-Histidine [extracellular] => H+ [cytosol] + Isoleucyl-Asparaginyl-Histidine [cytosol]. Transport of IleAsnHis, Extracellular, encoded by SLC15A1 or SLC15A2. Closed in the default model.
- H+ [extracellular] + Isolecyl-Aspartate [extracellular] => H+ [cytosol] + Isolecyl-Aspartate [cytosol]. Transport of IleAsp, Extracellular, encoded by SLC15A1 or SLC15A2. Closed in the default model.
- H+ [extracellular] + Isolecyl-Glutaminyl-Glutamate [extracellular] => H+ [cytosol] + Isolecyl-Glutaminyl-Glutamate [cytosol]. Transport of IleGlnGlu, Extracellular, encoded by SLC15A1 or SLC15A2. Closed in the default model.
- H+ [extracellular] + Isolecyl-Glycyl-Arginine [extracellular] => H+ [cytosol] + Isolecyl-Glycyl-Arginine [cytosol]. Transport of IleGlyArg, Extracellular, encoded by SLC15A1 or SLC15A2. Closed in the default model.
- H+ [extracellular] + Isolecyl-Prolyl-Lysine [extracellular] => H+ [cytosol] + Isolecyl-Prolyl-Lysine [cytosol]. Transport of IleProLys, Extracellular, encoded by SLC15A1 or SLC15A2. Closed in the default model.
- H+ [extracellular] + Isolecyl-Seryl-Arginine [extracellular] => H+ [cytosol] + Isolecyl-Seryl-Arginine [cytosol]. Transport of IleSerArg, Extracellular, encoded by SLC15A1 or SLC15A2. Closed in the default model.
- H+ [extracellular] + Isolecyl-Tryptophanyl-Tyrosine [extracellular] => H+ [cytosol] + Isolecyl-Tryptophanyl-Tyrosine [cytosol]. Transport of IleTrpTyr, Extracellular, encoded by SLC15A1 or SLC15A2. Closed in the default model.
- H+ [extracellular] + Leucyl-Alanyl-Arginine [extracellular] => H+ [cytosol] + Leucyl-Alanyl-Arginine [cytosol]. Transport of LeuAlaArg, Extracellular, encoded by SLC15A1 or SLC15A2. Closed in the default model.
- H+ [extracellular] + Leucyl-Asparaginyl-Aspartate [extracellular] => H+ [cytosol] + Leucyl-Asparaginyl-Aspartate [cytosol]. Transport of LeuAsnAsp, Extracellular, encoded by SLC15A1 or SLC15A2. Closed in the default model.
- H+ [extracellular] + Leucyl-Aspartyl-Lysine [extracellular] => H+ [cytosol] + Leucyl-Aspartyl-Lysine [cytosol]. Transport of LeuAspLys, Extracellular, encoded by SLC15A1 or SLC15A2. Closed in the default model.
- H+ [extracellular] + Leucyl-Leucyl-Tryptophan [extracellular] => H+ [cytosol] + Leucyl-Leucyl-Tryptophan [cytosol]. Transport of LeuLeuTrp, Extracellular, encoded by SLC15A1 or SLC15A2. Closed in the default model.
- H+ [extracellular] + Leucyl-Proline [extracellular] => H+ [cytosol] + Leucyl-Proline [cytosol]. Transport of LeuPro, Extracellular, encoded by SLC15A1 or SLC15A2. Closed in the default model.
- H+ [extracellular] + Leucyl-Prolyl-Arginine [extracellular] => H+ [cytosol] + Leucyl-Prolyl-Arginine [cytosol]. Transport of LeuProArg, Extracellular, encoded by SLC15A1 or SLC15A2. Closed in the default model.
- H+ [extracellular] + Leucyl-Seryl-Tryptophan [extracellular] => H+ [cytosol] + Leucyl-Seryl-Tryptophan [cytosol]. Transport of LeuSerTrp, Extracellular, encoded by SLC15A1 or SLC15A2. Closed in the default model.
- H+ [extracellular] + Leucyl-Tryptophan [extracellular] => H+ [cytosol] + Leucyl-Tryptophan [cytosol]. Transport of LeuTrp, Extracellular, encoded by SLC15A1 or SLC15A2. Closed in the default model.
- H+ [extracellular] + Leucyl-Tryptophanyl-Arginine [extracellular] => H+ [cytosol] + Leucyl-Tryptophanyl-Arginine [cytosol]. Transport of LeuTrpArg, Extracellular, encoded by SLC15A1 or SLC15A2. Closed in the default model.
- H+ [extracellular] + Leucyl-Tyrosyl-Tyrosine [extracellular] => H+ [cytosol] + Leucyl-Tyrosyl-Tyrosine [cytosol]. Transport of Leutyrtyr, Extracellular, encoded by SLC15A1 or SLC15A2. Closed in the default model.
- H+ [extracellular] + Leucyl-Valine [extracellular] => H+ [cytosol] + Leucyl-Valine [cytosol]. Transport of LeuVal, Extracellular, encoded by SLC15A1 or SLC15A2. Closed in the default model.
- H+ [extracellular] + Lysyl-Arginyl-Leucine [extracellular] => H+ [cytosol] + Lysyl-Arginyl-Leucine [cytosol]. Transport of LysArgLeu, Extracellular, encoded by SLC15A1 or SLC15A2. Closed in the default model.
- H+ [extracellular] + Lysyl-Cysteinyl-Histidine [extracellular] => H+ [cytosol] + Lysyl-Cysteinyl-Histidine [cytosol]. Transport of LysCysHis, Extracellular, encoded by SLC15A1 or SLC15A2. Closed in the default model.
- H+ [extracellular] + Lysyl-Glutaminyl-Phenylalanine [extracellular] => H+ [cytosol] + Lysyl-Glutaminyl-Phenylalanine [cytosol]. Transport of LysGlnPhe, Extracellular, encoded by SLC15A1 or SLC15A2. Closed in the default model.
- H+ [extracellular] + Lysyl-Glutamyl-Glutamate [extracellular] => H+ [cytosol] + Lysyl-Glutamyl-Glutamate [cytosol]. Transport of LysGluGlu, Extracellular, encoded by SLC15A1 or SLC15A2. Closed in the default model.
- H+ [extracellular] + Lysyl-Lysyl-Lysine [extracellular] => H+ [cytosol] + Lysyl-Lysyl-Lysine [cytosol]. Transport of LysLysLys, Extracellular, encoded by SLC15A1 or SLC15A2. Closed in the default model.
- H+ [extracellular] + Lysyl-Phenylalanyl-Isoleucine [extracellular] => H+ [cytosol] + Lysyl-Phenylalanyl-Isoleucine [cytosol]. Transport of LysPheIle, Extracellular, encoded by SLC15A1 or SLC15A2. Closed in the default model.
- H+ [extracellular] + Lysyl-Tryptophanyl-Arginine [extracellular] => H+ [cytosol] + Lysyl-Tryptophanyl-Arginine [cytosol]. Transport of LysTrpArg, Extracellular, encoded by SLC15A1 or SLC15A2. Closed in the default model.
- H+ [extracellular] + Lysyl-Tyrosyl-Isoleucine [extracellular] => H+ [cytosol] + Lysyl-Tyrosyl-Isoleucine [cytosol]. Transport of LysTyrIle, Extracellular, encoded by SLC15A1 or SLC15A2. Closed in the default model.
- H+ [extracellular] + Lysyl-Valyl-Phenylalanine [extracellular] => H+ [cytosol] + Lysyl-Valyl-Phenylalanine [cytosol]. Transport of LysValPhe, Extracellular, encoded by SLC15A1 or SLC15A2. Closed in the default model.
- H+ [extracellular] + Lysyl-Valyl-Tryptophan [extracellular] => H+ [cytosol] + Lysyl-Valyl-Tryptophan [cytosol]. Transport of LysValTrp, Extracellular, encoded by SLC15A1 or SLC15A2. Closed in the default model.
- H+ [extracellular] + Methionyl-Arginyl-Leucine [extracellular] => H+ [cytosol] + Methionyl-Arginyl-Leucine [cytosol]. Transport of MetArgLeu, Extracellular, encoded by SLC15A1 or SLC15A2. Closed in the default model.
- H+ [extracellular] + Methionyl-Asparaginyl-Tyrosine [extracellular] => H+ [cytosol] + Methionyl-Asparaginyl-Tyrosine [cytosol]. Transport of MetAsnTyr, Extracellular, encoded by SLC15A1 or SLC15A2. Closed in the default model.
- H+ [extracellular] + Methionyl-Glutaminyl-Tyrosine [extracellular] => H+ [cytosol] + Methionyl-Glutaminyl-Tyrosine [cytosol]. Transport of MetGlnTyr, Extracellular, encoded by SLC15A1 or SLC15A2. Closed in the default model.
- H+ [extracellular] + Methionyl-Glycyl-Arginine [extracellular] => H+ [cytosol] + Methionyl-Glycyl-Arginine [cytosol]. Transport of MetGlyArg, Extracellular, encoded by SLC15A1 or SLC15A2. Closed in the default model.
- H+ [extracellular] + Methionyl-Histidyl-Lysine [extracellular] => H+ [cytosol] + Methionyl-Histidyl-Lysine [cytosol]. Transport of MetHisLys, Extracellular, encoded by SLC15A1 or SLC15A2. Closed in the default model.
- H+ [extracellular] + Methionyl-Methionyl-Isoleucine [extracellular] => H+ [cytosol] + Methionyl-Methionyl-Isoleucine [cytosol]. Transport of MetMetIle, Extracellular, encoded by SLC15A1 or SLC15A2. Closed in the default model.
- H+ [extracellular] + Methionyl-Phenylalanyl-Arginine [extracellular] => H+ [cytosol] + Methionyl-Phenylalanyl-Arginine [cytosol]. Transport of MetPheArg, Extracellular, encoded by SLC15A1 or SLC15A2. Closed in the default model.
- H+ [extracellular] + Methionyl-Tryptophanyl-Phenylalanine [extracellular] => H+ [cytosol] + Methionyl-Tryptophanyl-Phenylalanine [cytosol]. Transport of MetTrpPhe, Extracellular, encoded by SLC15A1 or SLC15A2. Closed in the default model.
- H+ [extracellular] + Phenylalanyl-Asparaginyl-Methionine [extracellular] => H+ [cytosol] + Phenylalanyl-Asparaginyl-Methionine [cytosol]. Transport of PheAsnMet, Extracellular, encoded by SLC15A1 or SLC15A2. Closed in the default model.
- H+ [extracellular] + Phenylalanyl-Aspartate [extracellular] => H+ [cytosol] + Phenylalanyl-Aspartate [cytosol]. Transport of PheAsp, Extracellular, encoded by SLC15A1 or SLC15A2. Closed in the default model.
- H+ [extracellular] + Phenylalanyl-Glutaminyl-Phenylalanine [extracellular] => H+ [cytosol] + Phenylalanyl-Glutaminyl-Phenylalanine [cytosol]. Transport of PheGlnPhe, Extracellular, encoded by SLC15A1 or SLC15A2. Closed in the default model.
- H+ [extracellular] + Phenylalanyl-Leucine [extracellular] => H+ [cytosol] + Phenylalanyl-Leucine [cytosol]. Transport of PheLeu, Extracellular, encoded by SLC15A1 or SLC15A2. Closed in the default model.
- H+ [extracellular] + Phenylalanyl-Leucyl-Aspartate [extracellular] => H+ [cytosol] + Phenylalanyl-Leucyl-Aspartate [cytosol]. Transport of PheLeuAsp, Extracellular, encoded by SLC15A1 or SLC15A2. Closed in the default model.
- H+ [extracellular] + Phenylalanyl-Leucyl-Histidine [extracellular] => H+ [cytosol] + Phenylalanyl-Leucyl-Histidine [cytosol]. Transport of PheLeuHis, Extracellular, encoded by SLC15A1 or SLC15A2. Closed in the default model.
- H+ [extracellular] + Phenylalanyl-Lysyl-Alanine [extracellular] => H+ [cytosol] + Phenylalanyl-Lysyl-Alanine [cytosol]. Transport of PheLysAla, Extracellular, encoded by SLC15A1 or SLC15A2. Closed in the default model.
- H+ [extracellular] + Phenylalanyl-Lysyl-Proline [extracellular] => H+ [cytosol] + Phenylalanyl-Lysyl-Proline [cytosol]. Transport of PheLysPro, Extracellular, encoded by SLC15A1 or SLC15A2. Closed in the default model.
- H+ [extracellular] + Phenylalanyl-Phenylalanine [extracellular] => H+ [cytosol] + Phenylalanyl-Phenylalanine [cytosol]. Transport of PhePhe, Extracellular, encoded by SLC15A1 or SLC15A2. Closed in the default model.
- H+ [extracellular] + Phenylalanyl-Phenylalaninyl-Asparagine [extracellular] => H+ [cytosol] + Phenylalanyl-Phenylalaninyl-Asparagine [cytosol]. Transport of PhePheAsn, Extracellular, encoded by SLC15A1 or SLC15A2. Closed in the default model.
- H+ [extracellular] + Phenylalanyl-Phenylalaninyl-Threonine [extracellular] => H+ [cytosol] + Phenylalanyl-Phenylalaninyl-Threonine [cytosol]. Transport of PhePheThr, Extracellular, encoded by SLC15A1 or SLC15A2. Closed in the default model.
- H+ [extracellular] + Phenylalanyl-Prolyl-Arginine [extracellular] => H+ [cytosol] + Phenylalanyl-Prolyl-Arginine [cytosol]. Transport of PheProArg, Extracellular, encoded by SLC15A1 or SLC15A2. Closed in the default model.
- H+ [extracellular] + Phenylalanyl-Seryl-Tryptophan [extracellular] => H+ [cytosol] + Phenylalanyl-Seryl-Tryptophan [cytosol]. Transport of PheSerTrp, Extracellular, encoded by SLC15A1 or SLC15A2. Closed in the default model.
- H+ [extracellular] + Phenylalanyl-Threonyl-Lysine [extracellular] => H+ [cytosol] + Phenylalanyl-Threonyl-Lysine [cytosol]. Transport of PheThrLys, Extracellular, encoded by SLC15A1 or SLC15A2. Closed in the default model.
- H+ [extracellular] + Phenylalanyl-Tryptophanyl-Leucine [extracellular] => H+ [cytosol] + Phenylalanyl-Tryptophanyl-Leucine [cytosol]. Transport of PheTrpLeu, Extracellular, encoded by SLC15A1 or SLC15A2. Closed in the default model.
- H+ [extracellular] + Phenylalanyl-Tyrosine [extracellular] => H+ [cytosol] + Phenylalanyl-Tyrosine [cytosol]. Transport of Phetyr, Extracellular, encoded by SLC15A1 or SLC15A2. Closed in the default model.
- H+ [extracellular] + Phenylalanyl-Tyrosinyl-Glutamine [extracellular] => H+ [cytosol] + Phenylalanyl-Tyrosinyl-Glutamine [cytosol]. Transport of PheTyrGln, Extracellular, encoded by SLC15A1 or SLC15A2. Closed in the default model.
- H+ [extracellular] + Phenylalanyl-Tyrosinyl-Lysine [extracellular] => H+ [cytosol] + Phenylalanyl-Tyrosinyl-Lysine [cytosol]. Transport of PheTyrLys, Extracellular, encoded by SLC15A1 or SLC15A2. Closed in the default model.
- H+ [extracellular] + Prolyl-Arginyl-Aspartate [extracellular] => H+ [cytosol] + Prolyl-Arginyl-Aspartate [cytosol]. Transport of ProArgAsp, Extracellular, encoded by SLC15A1 or SLC15A2. Closed in the default model.
- H+ [extracellular] + Prolyl-Arginyl-Cysteine [extracellular] => H+ [cytosol] + Prolyl-Arginyl-Cysteine [cytosol]. Transport of ProArgCys, Extracellular, encoded by SLC15A1 or SLC15A2. Closed in the default model.
- H+ [extracellular] + Prolyl-Asparaginyl-Cysteine [extracellular] => H+ [cytosol] + Prolyl-Asparaginyl-Cysteine [cytosol]. Transport of ProAsnCys, Extracellular, encoded by SLC15A1 or SLC15A2. Closed in the default model.
- H+ [extracellular] + Prolyl-Cysteine [extracellular] => H+ [cytosol] + Prolyl-Cysteine [cytosol]. Transport of ProCys, Extracellular, encoded by SLC15A1 or SLC15A2. Closed in the default model.
- H+ [extracellular] + Prolyl-Glutaminyl-Proline [extracellular] => H+ [cytosol] + Prolyl-Glutaminyl-Proline [cytosol]. Transport of ProGlnPro, Extracellular, encoded by SLC15A1 or SLC15A2. Closed in the default model.
- H+ [extracellular] + Prolyl-Glutamatsyl-Lysine [extracellular] => H+ [cytosol] + Prolyl-Glutamatsyl-Lysine [cytosol]. Transport of ProGluLys, Extracellular, encoded by SLC15A1 or SLC15A2. Closed in the default model.
- H+ [extracellular] + Prolyl-Histidine [extracellular] => H+ [cytosol] + Prolyl-Histidine [cytosol]. Transport of ProHis, Extracellular, encoded by SLC15A1 or SLC15A2. Closed in the default model.
- H+ [extracellular] + Prolyl-Histidyl-Tyrosine [extracellular] => H+ [cytosol] + Prolyl-Histidyl-Tyrosine [cytosol]. Transport of ProHisTyr, Extracellular, encoded by SLC15A1 or SLC15A2. Closed in the default model.
- H+ [extracellular] + Prolyl-Leucyl-Arginine [extracellular] => H+ [cytosol] + Prolyl-Leucyl-Arginine [cytosol]. Transport of ProLeuArg, Extracellular, encoded by SLC15A1 or SLC15A2. Closed in the default model.
- H+ [extracellular] + Prolyl-Lysyl-Proline [extracellular] => H+ [cytosol] + Prolyl-Lysyl-Proline [cytosol]. Transport of ProLysPro, Extracellular, encoded by SLC15A1 or SLC15A2. Closed in the default model.
- H+ [extracellular] + Prolyl-Phenylalanine [extracellular] => H+ [cytosol] + Prolyl-Phenylalanine [cytosol]. Transport of ProPhe, Extracellular, encoded by SLC15A1 or SLC15A2. Closed in the default model.
- H+ [extracellular] + Prolyl-Prolyl-Arginine [extracellular] => H+ [cytosol] + Prolyl-Prolyl-Arginine [cytosol]. Transport of ProProArg, Extracellular, encoded by SLC15A1 or SLC15A2. Closed in the default model.
- H+ [extracellular] + Prolyl-Prolyl-Proline [extracellular] => H+ [cytosol] + Prolyl-Prolyl-Proline [cytosol]. Transport of ProProPro, Extracellular, encoded by SLC15A1 or SLC15A2. Closed in the default model.
- H+ [extracellular] + Prolyl-Tryptophanyl-Lysine [extracellular] => H+ [cytosol] + Prolyl-Tryptophanyl-Lysine [cytosol]. Transport of ProTrpLys, Extracellular, encoded by SLC15A1 or SLC15A2. Closed in the default model.
- H+ [extracellular] + Prolyl-Tryptophanyl-Threonine [extracellular] => H+ [cytosol] + Prolyl-Tryptophanyl-Threonine [cytosol]. Transport of ProTrpThr, Extracellular, encoded by SLC15A1 or SLC15A2. Closed in the default model.
- H+ [extracellular] + Prolyl-Valyl-Glutamine [extracellular] => H+ [cytosol] + Prolyl-Valyl-Glutamine [cytosol]. Transport of ProValGln, Extracellular, encoded by SLC15A1 or SLC15A2. Closed in the default model.
- H+ [extracellular] + Seryl-Arginyl-Alanine [extracellular] => H+ [cytosol] + Seryl-Arginyl-Alanine [cytosol]. Transport of SerArgAla, Extracellular, encoded by SLC15A1 or SLC15A2. Closed in the default model.
- H+ [extracellular] + Seryl-Arginyl-Tryptophan [extracellular] => H+ [cytosol] + Seryl-Arginyl-Tryptophan [cytosol]. Transport of SerArgTrp, Extracellular, encoded by SLC15A1 or SLC15A2. Closed in the default model.
- H+ [extracellular] + Seryl-Cysteinyl-Arginine [extracellular] => H+ [cytosol] + Seryl-Cysteinyl-Arginine [cytosol]. Transport of SerCysArg, Extracellular, encoded by SLC15A1 or SLC15A2. Closed in the default model.
- H+ [extracellular] + Seryl-Glycyl-Glutamate [extracellular] => H+ [cytosol] + Seryl-Glycyl-Glutamate [cytosol]. Transport of SerGlyGlu, Extracellular, encoded by SLC15A1 or SLC15A2. Closed in the default model.
- H+ [extracellular] + Seryl-Lysyl-Histidine [extracellular] => H+ [cytosol] + Seryl-Lysyl-Histidine [cytosol]. Transport of SerLysHis, Extracellular, encoded by SLC15A1 or SLC15A2. Closed in the default model.
- H+ [extracellular] + Seryl-Phenylalanyl-Lysine [extracellular] => H+ [cytosol] + Seryl-Phenylalanyl-Lysine [cytosol]. Transport of SerPheLys, Extracellular, encoded by SLC15A1 or SLC15A2. Closed in the default model.
- H+ [extracellular] + Seryl-Tryptophanyl-Histidine [extracellular] => H+ [cytosol] + Seryl-Tryptophanyl-Histidine [cytosol]. Transport of SerTrpHis, Extracellular, encoded by SLC15A1 or SLC15A2. Closed in the default model.
- H+ [extracellular] + Threonyl-Arginyl-Tyrosine [extracellular] => H+ [cytosol] + Threonyl-Arginyl-Tyrosine [cytosol]. Transport of ThrArgTyr, Extracellular, encoded by SLC15A1 or SLC15A2. Closed in the default model.
- H+ [extracellular] + Threonyl-Asparaginyl-Tyrosine [extracellular] => H+ [cytosol] + Threonyl-Asparaginyl-Tyrosine [cytosol]. Transport of ThrAsnTyr, Extracellular, encoded by SLC15A1 or SLC15A2. Closed in the default model.
- H+ [extracellular] + Threonyl-Glutaminyl-Glutamate [extracellular] => H+ [cytosol] + Threonyl-Glutaminyl-Glutamate [cytosol]. Transport of ThrGlnGlu, Extracellular, encoded by SLC15A1 or SLC15A2. Closed in the default model.
- H+ [extracellular] + Threonyl-Glutaminyl-Tyrosine [extracellular] => H+ [cytosol] + Threonyl-Glutaminyl-Tyrosine [cytosol]. Transport of ThrGlnTyr, Extracellular, encoded by SLC15A1 or SLC15A2. Closed in the default model.
- H+ [extracellular] + Threonyl-Histidinyl-Histidine [extracellular] => H+ [cytosol] + Threonyl-Histidinyl-Histidine [cytosol]. Transport of ThrHisHis, Extracellular, encoded by SLC15A1 or SLC15A2. Closed in the default model.
- H+ [extracellular] + Threonyl-Isoleucyl-Arginine [extracellular] => H+ [cytosol] + Threonyl-Isoleucyl-Arginine [cytosol]. Transport of ThrIleArg, Extracellular, encoded by SLC15A1 or SLC15A2. Closed in the default model.
- H+ [extracellular] + Threonyl-Methionyl-Arginine [extracellular] => H+ [cytosol] + Threonyl-Methionyl-Arginine [cytosol]. Transport of ThrMetArg, Extracellular, encoded by SLC15A1 or SLC15A2. Closed in the default model.
- H+ [extracellular] + Threonyl-Phenylalanyl-Arginine [extracellular] => H+ [cytosol] + Threonyl-Phenylalanyl-Arginine [cytosol]. Transport of ThrPheArg, Extracellular, encoded by SLC15A1 or SLC15A2. Closed in the default model.
- H+ [extracellular] + Threonyl-Seryl-Arginine [extracellular] => H+ [cytosol] + Threonyl-Seryl-Arginine [cytosol]. Transport of ThrSerArg, Extracellular, encoded by SLC15A1 or SLC15A2. Closed in the default model.
- H+ [extracellular] + Threonyl-Threonyl-Arginine [extracellular] => H+ [cytosol] + Threonyl-Threonyl-Arginine [cytosol]. Transport of ThrThrArg, Extracellular, encoded by SLC15A1 or SLC15A2. Closed in the default model.
- H+ [extracellular] + Threonyl-Tyrosyl-Methionine [extracellular] => H+ [cytosol] + Threonyl-Tyrosyl-Methionine [cytosol]. Transport of ThrTyrMet, Extracellular, encoded by SLC15A1 or SLC15A2. Closed in the default model.
- H+ [extracellular] + Tryptophanyl-Alanyl-Proline [extracellular] => H+ [cytosol] + Tryptophanyl-Alanyl-Proline [cytosol]. Transport of TrpAlaPro, Extracellular, encoded by SLC15A1 or SLC15A2. Closed in the default model.
- H+ [extracellular] + Tryptophanyl-Arginyl-Alanine [extracellular] => H+ [cytosol] + Tryptophanyl-Arginyl-Alanine [cytosol]. Transport of TrpArgAla, Extracellular, encoded by SLC15A1 or SLC15A2. Closed in the default model.
- H+ [extracellular] + Tryptophanyl-Aspartyl-Aspartate [extracellular] => H+ [cytosol] + Tryptophanyl-Aspartyl-Aspartate [cytosol]. Transport of TrpAspAsp, Extracellular, encoded by SLC15A1 or SLC15A2. Closed in the default model.
- H+ [extracellular] + Tryptophanyl-Glutaminyl-Glutamine [extracellular] => H+ [cytosol] + Tryptophanyl-Glutaminyl-Glutamine [cytosol]. Transport of TrpGlnGln, Extracellular, encoded by SLC15A1 or SLC15A2. Closed in the default model.
- H+ [extracellular] + Tryptophanyl-Glutamyl-Glycine [extracellular] => H+ [cytosol] + Tryptophanyl-Glutamyl-Glycine [cytosol]. Transport of TrpGluGly, Extracellular, encoded by SLC15A1 or SLC15A2. Closed in the default model.
- H+ [extracellular] + Tryptophanyl-Glutamyl-Leucine [extracellular] => H+ [cytosol] + Tryptophanyl-Glutamyl-Leucine [cytosol]. Transport of TrpGluLeu, Extracellular, encoded by SLC15A1 or SLC15A2. Closed in the default model.
- H+ [extracellular] + Tryptophanyl-Glutamyl-Proline [extracellular] => H+ [cytosol] + Tryptophanyl-Glutamyl-Proline [cytosol]. Transport of TrpGluPro, Extracellular, encoded by SLC15A1 or SLC15A2. Closed in the default model.
- H+ [extracellular] + Tryptophanyl-Glutamyl-Tyrosine [extracellular] => H+ [cytosol] + Tryptophanyl-Glutamyl-Tyrosine [cytosol]. Transport of TrpGluTyr, Extracellular, encoded by SLC15A1 or SLC15A2. Closed in the default model.
- H+ [extracellular] + Tryptophanyl-Glycyl-Leucine [extracellular] => H+ [cytosol] + Tryptophanyl-Glycyl-Leucine [cytosol]. Transport of TrpGlyLeu, Extracellular, encoded by SLC15A1 or SLC15A2. Closed in the default model.
- H+ [extracellular] + Tryptophanyl-Glycyl-Phenylalanine [extracellular] => H+ [cytosol] + Tryptophanyl-Glycyl-Phenylalanine [cytosol]. Transport of TrpGlyPhe, Extracellular, encoded by SLC15A1 or SLC15A2. Closed in the default model.
- H+ [extracellular] + Tryptophanyl-Glycyl-Valine [extracellular] => H+ [cytosol] + Tryptophanyl-Glycyl-Valine [cytosol]. Transport of TrpGlyVal, Extracellular, encoded by SLC15A1 or SLC15A2. Closed in the default model.
- H+ [extracellular] + Tryptophanyl-Histidyl-Methionine [extracellular] => H+ [cytosol] + Tryptophanyl-Histidyl-Methionine [cytosol]. Transport of TrpHisMet, Extracellular, encoded by SLC15A1 or SLC15A2. Closed in the default model.
- H+ [extracellular] + Tryptophanyl-Isoleucyl-Lysine [extracellular] => H+ [cytosol] + Tryptophanyl-Isoleucyl-Lysine [cytosol]. Transport of TrpIleLys, Extracellular, encoded by SLC15A1 or SLC15A2. Closed in the default model.
- H+ [extracellular] + Tryptophanyl-Isoleucyl-Tryptophan [extracellular] => H+ [cytosol] + Tryptophanyl-Isoleucyl-Tryptophan [cytosol]. Transport of TrpIleTrp, Extracellular, encoded by SLC15A1 or SLC15A2. Closed in the default model.
- H+ [extracellular] + Tryptophanyl-Leucyl-Valine [extracellular] => H+ [cytosol] + Tryptophanyl-Leucyl-Valine [cytosol]. Transport of TrpLeuVal, Extracellular, encoded by SLC15A1 or SLC15A2. Closed in the default model.
- H+ [extracellular] + Tryptophanyl-Lysine [extracellular] => H+ [cytosol] + Tryptophanyl-Lysine [cytosol]. Transport of TrpLys, Extracellular, encoded by SLC15A1 or SLC15A2. Closed in the default model.
- H+ [extracellular] + Tryptophanyl-Methionyl-Arginine [extracellular] => H+ [cytosol] + Tryptophanyl-Methionyl-Arginine [cytosol]. Transport of TrpMetArg, Extracellular, encoded by SLC15A1 or SLC15A2. Closed in the default model.
- H+ [extracellular] + Tryptophanyl-Methionyl-Valine [extracellular] => H+ [cytosol] + Tryptophanyl-Methionyl-Valine [cytosol]. Transport of TrpMetVal, Extracellular, encoded by SLC15A1 or SLC15A2. Closed in the default model.
- H+ [extracellular] + Tryptophanyl-Phenylalanine [extracellular] => H+ [cytosol] + Tryptophanyl-Phenylalanine [cytosol]. Transport of TrpPhe, Extracellular, encoded by SLC15A1 or SLC15A2. Closed in the default model.
- H+ [extracellular] + Tryptophanyl-Prolyl-Glycine [extracellular] => H+ [cytosol] + Tryptophanyl-Prolyl-Glycine [cytosol]. Transport of TrpProGly, Extracellular, encoded by SLC15A1 or SLC15A2. Closed in the default model.
- H+ [extracellular] + Tryptophanyl-Prolyl-Leucine [extracellular] => H+ [cytosol] + Tryptophanyl-Prolyl-Leucine [cytosol]. Transport of TrpProLeu, Extracellular, encoded by SLC15A1 or SLC15A2. Closed in the default model.
- H+ [extracellular] + Tryptophanyl-Prolyl-Valine [extracellular] => H+ [cytosol] + Tryptophanyl-Prolyl-Valine [cytosol]. Transport of TrpProVal, Extracellular, encoded by SLC15A1 or SLC15A2. Closed in the default model.
- H+ [extracellular] + Tryptophanyl-Seryl-Tyrosine [extracellular] => H+ [cytosol] + Tryptophanyl-Seryl-Tyrosine [cytosol]. Transport of TrpSerTyr, Extracellular, encoded by SLC15A1 or SLC15A2. Closed in the default model.
- H+ [extracellular] + Tryptophanyl-Threonyl-Glutamate [extracellular] => H+ [cytosol] + Tryptophanyl-Threonyl-Glutamate [cytosol]. Transport of TrpThrGlu, Extracellular, encoded by SLC15A1 or SLC15A2. Closed in the default model.
- H+ [extracellular] + Tryptophanyl-Threonyl-Isoleucine [extracellular] => H+ [cytosol] + Tryptophanyl-Threonyl-Isoleucine [cytosol]. Transport of TrpThrIle, Extracellular, encoded by SLC15A1 or SLC15A2. Closed in the default model.
- H+ [extracellular] + Tryptophanyl-Threonyl-Tyrosine [extracellular] => H+ [cytosol] + Tryptophanyl-Threonyl-Tyrosine [cytosol]. Transport of TrpThrTyr, Extracellular, encoded by SLC15A1 or SLC15A2. Closed in the default model.
- H+ [extracellular] + Tryptophanyl-Tyrosyl-Glutamine [extracellular] => H+ [cytosol] + Tryptophanyl-Tyrosyl-Glutamine [cytosol]. Transport of TrpTyrGln, Extracellular, encoded by SLC15A1 or SLC15A2. Closed in the default model.
- H+ [extracellular] + Tryptophanyl-Tyrosyl-Tyrosine [extracellular] => H+ [cytosol] + Tryptophanyl-Tyrosyl-Tyrosine [cytosol]. Transport of Trptyrtyr, Extracellular, encoded by SLC15A1 or SLC15A2. Closed in the default model.
- H+ [extracellular] + Tryptophanyl-Valyl-Aspartate [extracellular] => H+ [cytosol] + Tryptophanyl-Valyl-Aspartate [cytosol]. Transport of TrpValAsp, Extracellular, encoded by SLC15A1 or SLC15A2. Closed in the default model.
- H+ [extracellular] + Tyrosyl-Alanine [extracellular] => H+ [cytosol] + Tyrosyl-Alanine [cytosol]. Transport of TyrAla, Extracellular, encoded by SLC15A1 or SLC15A2. Closed in the default model.
- H+ [extracellular] + Tyrosyl-Alaninyl-Phenylalanine [extracellular] => H+ [cytosol] + Tyrosyl-Alaninyl-Phenylalanine [cytosol]. Transport of TyrAlaPhe, Extracellular, encoded by SLC15A1 or SLC15A2. Closed in the default model.
- H+ [extracellular] + Tyrosyl-Arginyl-Glutamate [extracellular] => H+ [cytosol] + Tyrosyl-Arginyl-Glutamate [cytosol]. Transport of TyrArgGlu, Extracellular, encoded by SLC15A1 or SLC15A2. Closed in the default model.
- H+ [extracellular] + Tyrosyl-Arginyl-Serine [extracellular] => H+ [cytosol] + Tyrosyl-Arginyl-Serine [cytosol]. Transport of TyrArgSer, Extracellular, encoded by SLC15A1 or SLC15A2. Closed in the default model.
- H+ [extracellular] + Tyrosyl-Aspartyl-Arginine [extracellular] => H+ [cytosol] + Tyrosyl-Aspartyl-Arginine [cytosol]. Transport of TyrAspArg, Extracellular, encoded by SLC15A1 or SLC15A2. Closed in the default model.
- H+ [extracellular] + Tyrosyl-Cysteinyl-Glycine [extracellular] => H+ [cytosol] + Tyrosyl-Cysteinyl-Glycine [cytosol]. Transport of TyrCysGly, Extracellular, encoded by SLC15A1 or SLC15A2. Closed in the default model.
- H+ [extracellular] + Tyrosyl-Cysteinyl-Threonine [extracellular] => H+ [cytosol] + Tyrosyl-Cysteinyl-Threonine [cytosol]. Transport of TyrCysThr, Extracellular, encoded by SLC15A1 or SLC15A2. Closed in the default model.
- H+ [extracellular] + Tyrosyl-Glutamate [extracellular] => H+ [cytosol] + Tyrosyl-Glutamate [cytosol]. Transport of TyrGlu, Extracellular, encoded by SLC15A1 or SLC15A2. Closed in the default model.
- H+ [extracellular] + Tyrosyl-Leucyl-Arginine [extracellular] => H+ [cytosol] + Tyrosyl-Leucyl-Arginine [cytosol]. Transport of TyrLeuArg, Extracellular, encoded by SLC15A1 or SLC15A2. Closed in the default model.
- H+ [extracellular] + Tyrosyl-Phenylalanyl-Tyrosine [extracellular] => H+ [cytosol] + Tyrosyl-Phenylalanyl-Tyrosine [cytosol]. Transport of TyrPheTyr, Extracellular, encoded by SLC15A1 or SLC15A2. Closed in the default model.
- H+ [extracellular] + Tyrosyl-Threonine [extracellular] => H+ [cytosol] + Tyrosyl-Threonine [cytosol]. Transport of TyrThr, Extracellular, encoded by SLC15A1 or SLC15A2. Closed in the default model.
- H+ [extracellular] + Tyrosyl-Tryptophanyl-Phenylalanine [extracellular] => H+ [cytosol] + Tyrosyl-Tryptophanyl-Phenylalanine [cytosol]. Transport of TyrTrpPhe, Extracellular, encoded by SLC15A1 or SLC15A2. Closed in the default model.
- H+ [extracellular] + Tyrosyl-Tyrosine [extracellular] => H+ [cytosol] + Tyrosyl-Tyrosine [cytosol]. Transport of Tyrtyr, Extracellular, encoded by SLC15A1 or SLC15A2. Closed in the default model.
- H+ [extracellular] + Tyrosyl-Valyl-Methionine [extracellular] => H+ [cytosol] + Tyrosyl-Valyl-Methionine [cytosol]. Transport of TyrValMet, Extracellular, encoded by SLC15A1 or SLC15A2. Closed in the default model.
- H+ [extracellular] + Valyl-Arginyl-Glycine [extracellular] => H+ [cytosol] + Valyl-Arginyl-Glycine [cytosol]. Transport of ValArgGly, Extracellular, encoded by SLC15A1 or SLC15A2. Closed in the default model.
- H+ [extracellular] + Valyl-Histidyl-Asparagine [extracellular] => H+ [cytosol] + Valyl-Histidyl-Asparagine [cytosol]. Transport of ValHisAsn, Extracellular, encoded by SLC15A1 or SLC15A2. Closed in the default model.
- H+ [extracellular] + Valyl-Leucyl-Phenylalanine [extracellular] => H+ [cytosol] + Valyl-Leucyl-Phenylalanine [cytosol]. Transport of ValLeuPhe, Extracellular, encoded by SLC15A1 or SLC15A2. Closed in the default model.
- H+ [extracellular] + Valyl-Lysyl-Tyrosine [extracellular] => H+ [cytosol] + Valyl-Lysyl-Tyrosine [cytosol]. Transport of ValLysTyr, Extracellular, encoded by SLC15A1 or SLC15A2. Closed in the default model.
- H+ [extracellular] + Valyl-Phenylalanyl-Arginine [extracellular] => H+ [cytosol] + Valyl-Phenylalanyl-Arginine [cytosol]. Transport of ValPheArg, Extracellular, encoded by SLC15A1 or SLC15A2. Closed in the default model.
- H+ [extracellular] + Valyl-Prolyl-Tryptophan [extracellular] => H+ [cytosol] + Valyl-Prolyl-Tryptophan [cytosol]. Transport of ValProTrp, Extracellular, encoded by SLC15A1 or SLC15A2. Closed in the default model.
- H+ [extracellular] + Valyl-Seryl-Arginine [extracellular] => H+ [cytosol] + Valyl-Seryl-Arginine [cytosol]. Transport of ValSerArg, Extracellular, encoded by SLC15A1 or SLC15A2. Closed in the default model.
- H+ [extracellular] + Valyl-Tryptophanyl-Phenylalanine [extracellular] => H+ [cytosol] + Valyl-Tryptophanyl-Phenylalanine [cytosol]. Transport of ValTrpPhe, Extracellular, encoded by SLC15A1 or SLC15A2. Closed in the default model.

Subsystem: Transport reactions